Riboflavin metabolism in Lacticaseibacillus rhamnosus GG
Subsystem of KBase model GCF_000026505.1, a genome-scale metabolic model of Lacticaseibacillus rhamnosus GG. It holds 9 reactions and 1 gene.
The model file names no subsystems; reactions are grouped by the subsystem or pathway that their identifiers have in BiGG, VMH, KEGG or MetaCyc, so a group may be only a fragment of its pathway.

1. D-ribulose 5-phosphate formate-lyase (L-3,4-dihydroxybutan-2-one 4-phosphate-forming) (rxn05040_c0), EC 4.1.99.12
   D-Ribulose5-phosphate -> Formate + H+ + 3-4-dihydroxy-2-butanone4-phosphate  (cytosol)

2. 5-amino-6-(D-ribitylamino)uracil butanedionetransferase (rxn03080_c0), EC 2.5.1.78
   4--1-D-Ribitylamino-5-aminouracil + 3-4-dihydroxy-2-butanone4-phosphate -> 2 H2O + Phosphate + H+ + 6-7-Dimethyl-8--1-D-ribityllumazine  (cytosol)

3. 6,7-Dimethyl-8-(1-D-ribityl)lumazine:6,7-dimethyl-8-(1-D-ribityl)lumazine 2,3-butanediyltransferase (rxn00048_c0), EC 2.5.1.9
   H+ + 2 6-7-Dimethyl-8--1-D-ribityllumazine -> Riboflavin + 4--1-D-Ribitylamino-5-aminouracil  (cytosol)

4. ATP:riboflavin 5'-phosphotransferase (rxn00392_c0), EC 2.7.1.26
   ATP + Riboflavin <-> ADP + FMN + H+  (cytosol)
   Genes: LGG_RS07735

5. ATP:FMN adenylyltransferase (rxn00122_c0), EC 2.7.7.2
   ATP + FMN -> PPi + FAD  (cytosol)
   Genes: LGG_RS07735

6. GTP 7,8-8,9-dihydrolase (diphosphate-forming) (rxn00300_c0), EC 3.5.4.25
   3 H2O + GTP -> PPi + Formate + 3 H+ + 2,5-Diamino-6-(5'-phosphoribosylamino)-4-pyrimidineone  (cytosol)

7. 2,5-Diamino-6-hydroxy-4-(5-phosphoribosylamino)-pyrimidine 2-aminohydrolase (rxn02475_c0), EC 3.5.4.26
   H2O + H+ + 2,5-Diamino-6-(5'-phosphoribosylamino)-4-pyrimidineone -> NH3 + 5-Amino-6--5-phosphoribosylaminouracil  (cytosol)

8. 5-amino-6-(5-phosphoribitylamino)uracil:NADP+ 1'-oxidoreductase (rxn02474_c0), EC 1.1.1.193
   NADPH + H+ + 5-Amino-6--5-phosphoribosylaminouracil -> NADP + 5-Amino-6--5-phosphoribitylaminouracil  (cytosol)

9. pyrimidine phosphatase (rxn05039_c0), EC 3.1.3.-, 3.1.3.104
   H2O + 5-Amino-6--5-phosphoribitylaminouracil -> Phosphate + 4--1-D-Ribitylamino-5-aminouracil  (cytosol)